Pyrimidine metabolism in Lactiplantibacillus plantarum
Subsystem of Lactobacillus plantarum strain KP (Tjmoutinho/Lactobacillus), a genome-scale metabolic model of Lactiplantibacillus plantarum. It holds 43 reactions and 40 genes.
The model file names no subsystems; reactions are grouped by the subsystem or pathway that their identifiers have in BiGG, VMH, KEGG or MetaCyc, so a group may be only a fragment of its pathway.

- ATP + CMP + H+ <=> ADP + CDP in the cytosol. ATP:CMP phosphotransferase (EC 2.7.4.14, 2.7.4.25), encoded by 1590_._287_._peg_._2351.
- CDP + trdrd => H2O + dCDP + trdox in the cytosol. 2'-Deoxycytidine diphosphate:oxidized-thioredoxin 2'-oxidoreductase (EC 1.17.4.1), encoded by 1590_._287_._peg_._1570 and 1590_._287_._peg_._80 and 1590_._287_._peg_._81.
- ATP + dCDP <=> ADP + dCTP in the cytosol. ATP:dCDP phosphotransferase (EC 2.7.4.6), encoded by 1590_._287_._peg_._480.
- ATP + H+ + dCMP <=> ADP + dCDP in the cytosol. ATP:dCMP phosphotransferase (EC 2.7.4.14, 2.7.4.25), encoded by 1590_._287_._peg_._2351.
- NADPH + H+ + trdox <=> NADP + trdrd in the cytosol. NADPH:oxidized-thioredoxin oxidoreductase (EC 1.6.4.5, 1.8.1.9), encoded by 1590_._287_._peg_._12 or 1590_._287_._peg_._1642.
- CTP + trdrd => H2O + dCTP + trdox in the cytosol. 2'-Deoxyuridine 5'-triphosphate:oxydized-thioredoxin 2'-oxidoreductase (EC 1.17.4.2), encoded by 1590_._287_._peg_._1344.
- UTP + trdrd => H2O + dUTP + trdox in the cytosol. 2'-Deoxyuridine 5'-triphosphate:oxydized-thioredoxin 2'-oxidoreductase (EC 1.17.4.2), encoded by 1590_._287_._peg_._1344.
- ATP + dUDP <=> ADP + dUTP in the cytosol. ATP:dUDP phosphotransferase (EC 2.7.4.6), encoded by 1590_._287_._peg_._480.
- H2O + dUTP => PPi + 2 H+ + dUMP in the cytosol. dUTP nucleotidohydrolase (EC 3.6.1.19, 3.6.1.23), encoded by 1590_._287_._peg_._166 or 1590_._287_._peg_._957.
- ATP + Deoxyuridine <=> ADP + H+ + dUMP in the cytosol. ATP:deoxyuridine 5'-phosphotransferase (EC 2.7.1.21), encoded by 1590_._287_._peg_._1926.
- ATP + H+ + dUMP <=> ADP + dUDP in the cytosol. ATP:dUMP phosphotransferase (EC 2.7.4.4, 2.7.4.9), encoded by 1590_._287_._peg_._2452.
- 5-10-Methylenetetrahydrofolate + dUMP => dTMP + Dihydrofolate in the cytosol. 5,10-Methylenetetrahydrofolate:dUMP C-methyltransferase (EC 2.1.1.45), encoded by 1590_._287_._peg_._2362.
- ATP + Thymidine <=> ADP + H+ + dTMP in the cytosol. ATP:thymidine 5'-phosphotransferase (EC 2.7.1.21), encoded by 1590_._287_._peg_._1926.
- ATP + H+ + dTMP <=> ADP + dTDP in the cytosol. ATP:dTMP phosphotransferase (EC 2.7.4.12, 2.7.4.13, 2.7.4.9), encoded by 1590_._287_._peg_._72.
- ATP + dTDP <=> ADP + TTP in the cytosol. ATP:dTDP phosphotransferase (EC 2.7.4.6), encoded by 1590_._287_._peg_._480.
- UDP + trdrd => H2O + dUDP + trdox in the cytosol. 2'-Deoxyuridine 5'-diphosphate:oxidized-thioredoxin 2'-oxidoreductase (EC 1.17.4.1), encoded by 1590_._287_._peg_._1570 and 1590_._287_._peg_._80 and 1590_._287_._peg_._81.
- ATP + CDP <=> ADP + CTP in the cytosol. ATP:CDP phosphotransferase (EC 2.7.4.6), encoded by 1590_._287_._peg_._480.
- ATP + NH3 + UTP <=> ADP + Phosphate + CTP + 2 H+ in the cytosol. UTP:ammonia ligase(ADP-forming) (EC 6.3.4.2), encoded by 1590_._287_._peg_._265 or 1590_._287_._peg_._3406.
- H2O + H+ + dCMP => NH3 + dUMP in the cytosol. dCMP aminohydrolase (EC 3.5.4.12), encoded by 1590_._287_._peg_._2146.
- PRPP + Orotate => PPi + H+ + Orotidylic acid in the cytosol. Orotidine-5'-phosphate:diphosphate phospho-alpha-D-ribosyl-transferase (EC 2.4.2.10), encoded by 1590_._287_._peg_._1551 or 1590_._287_._peg_._1530.
- H+ + Orotidylic acid => CO2 + UMP in the cytosol. orotidine-5'-phosphate carboxy-lyase (UMP-forming) (EC 4.1.1.23), encoded by 1590_._287_._peg_._1550.
- GTP + Uridine <=> GDP + H+ + UMP in the cytosol. GTP:uridine 5'-phosphotransferase (EC 2.7.1.48), encoded by 1590_._287_._peg_._2405.
- ATP + H+ + UMP <=> ADP + UDP in the cytosol. ATP:UMP phosphotransferase (EC 2.7.4.14, 2.7.4.22, 2.7.4.4), encoded by 1590_._287_._peg_._3160 or 1590_._287_._peg_._2452.
- ATP + Uridine <=> ADP + H+ + UMP in the cytosol. ATP:uridine 5'-phosphotransferase (EC 2.7.1.48), encoded by 1590_._287_._peg_._2405.
- ITP + Uridine <=> H+ + IDP + UMP in the cytosol. ITP:uridine 5'-phosphotransferase (EC 2.7.1.48), encoded by 1590_._287_._peg_._2405.
- ITP + Cytidine <=> CMP + H+ + IDP in the cytosol. ITP:cytidine 5'-phosphotransferase (EC 2.7.1.48), encoded by 1590_._287_._peg_._2351.
- H2O + S-Dihydroorotate <=> H+ + N-Carbamoyl-L-aspartate in the cytosol. (S)-Dihydroorotate amidohydrolase (EC 3.5.2.3), encoded by 1590_._287_._peg_._1546.
- GTP + Cytidine <=> GDP + CMP + H+ in the cytosol. GTP:cytidine 5'-phosphotransferase (EC 2.7.1.-, 2.7.1.48), encoded by 1590_._287_._peg_._2405.
- H2O + 2',3'-Cyclic CMP => H+ + 3'-CMP in the cytosol. 2',3'-Cyclic CMP 3'-nucleotidohydrolase (EC 3.1.4.16), encoded by 1590_._287_._peg_._963.
- NAD + Hydrouracil <=> NADH + H+ + Uracil in the cytosol. 5,6-Dihydrouracil:NAD+ oxidoreductase (EC 1.3.1.1), encoded by 1590_._287_._peg_._2237.
- Uracil + ribose-5-phosphate => H2O + Pseudouridine 5'-phosphate in the cytosol. uracil hydro-lyase (adding D-ribose 5-phosphate;pseudouridine-5'-phosphate-forming) (EC 3.2.-.-, 4.2.1.70), encoded by 1590_._287_._peg_._2346 and 1590_._287_._peg_._2604 and 1590_._287_._peg_._2874.
- Uracil + PRPP => PPi + H+ + UMP in the cytosol. UMP:diphosphate phospho-alpha-D-ribosyltransferase (EC 2.4.2.9), encoded by (1590_._287_._peg_._1544 or 1590_._287_._peg_._2605) and 1590_._287_._peg_._1931.
- Phosphate + Uridine <=> Uracil + Ribose 1-phosphate in the cytosol. Uridine:phosphate alpha-D-ribosyltransferase (EC 2.4.2.2, 2.4.2.3), encoded by 1590_._287_._peg_._582.
- H2O + 2',3'-Cyclic UMP => H+ + 3'-UMP in the cytosol. 2',3'-Cyclic UMP 3'-nucleotidohydrolase (EC 3.1.4.16), encoded by 1590_._287_._peg_._963.
- H2O + 2 ATP + L-Glutamine + H2CO3 => 2 ADP + Phosphate + L-Glutamate + 2 H+ + Carbamoylphosphate in the cytosol. hydrogen-carbonate:L-glutamine amido-ligase (ADP-forming, carbamate-phosphorylating) (EC 6.3.5.5), encoded by (1590_._287_._peg_._1547 or 1590_._287_._peg_._238 or 1590_._287_._peg_._2606) and (1590_._287_._peg_._1548 or 1590_._287_._peg_._239 or 1590_._287_._peg_._2607).
- L-Aspartate + Carbamoylphosphate => Phosphate + H+ + N-Carbamoyl-L-aspartate in the cytosol. Carbamoyl-phosphate:L-aspartate carbamoyltransferase (EC 2.1.3.2), encoded by 1590_._287_._peg_._1545.
- ATP + Cytidine <=> ADP + CMP + H+ in the cytosol. ATP:cytidine 5'-phosphotransferase (EC 2.7.1.-, 2.7.1.213, 2.7.1.48), encoded by 1590_._287_._peg_._2405.
- H2O + H+ + Deoxycytidine => NH3 + Deoxyuridine in the cytosol. Deoxycytidine aminohydrolase (EC 3.5.4.14, 3.5.4.5), encoded by 1590_._287_._peg_._2440.
- H2O + H+ + Cytidine => NH3 + Uridine in the cytosol. Cytidine aminohydrolase (EC 3.5.4.5), encoded by 1590_._287_._peg_._2440.
- NAD + Dihydrothymine <=> NADH + H+ + Thymine in the cytosol. 5,6-Dihydrothymine:NAD+ oxidoreductase (EC 1.3.1.1), encoded by 1590_._287_._peg_._2237.
- ATP + UDP <=> ADP + UTP in the cytosol. ATP:UDP phosphotransferase (EC 2.7.4.6), encoded by 1590_._287_._peg_._480.
- H2O + ATP + L-Glutamine + UTP => ADP + Phosphate + L-Glutamate + CTP + 2 H+ in the cytosol. UTP:L-glutamine amido-ligase (ADP-forming) (EC 6.3.4.2), encoded by 1590_._287_._peg_._265 or 1590_._287_._peg_._3406.
- UTP + Cytidine <=> UDP + CMP + H+ in the cytosol. UTP:cytidine 5'-phosphotransferase (EC 2.7.1.48), encoded by 1590_._287_._peg_._2405.

Genes: 1590_._287_._peg_._2351, 1590_._287_._peg_._480, 1590_._287_._peg_._1344, 1590_._287_._peg_._1550, 1590_._287_._peg_._2146, 1590_._287_._peg_._1551, 1590_._287_._peg_._1530, 1590_._287_._peg_._1546, 1590_._287_._peg_._2405, 1590_._287_._peg_._963, 1590_._287_._peg_._1926, 1590_._287_._peg_._2237, 1590_._287_._peg_._2346, 1590_._287_._peg_._2604, 1590_._287_._peg_._2874, 1590_._287_._peg_._1544, 1590_._287_._peg_._2605, 1590_._287_._peg_._1931, 1590_._287_._peg_._265, 1590_._287_._peg_._3406, 1590_._287_._peg_._1545, 1590_._287_._peg_._1547, 1590_._287_._peg_._238, 1590_._287_._peg_._2606, 1590_._287_._peg_._1548, 1590_._287_._peg_._239, 1590_._287_._peg_._2607, 1590_._287_._peg_._582, 1590_._287_._peg_._2452, 1590_._287_._peg_._2440, 1590_._287_._peg_._1570, 1590_._287_._peg_._80, 1590_._287_._peg_._81, 1590_._287_._peg_._3160, 1590_._287_._peg_._166, 1590_._287_._peg_._957, 1590_._287_._peg_._72, 1590_._287_._peg_._12, 1590_._287_._peg_._1642, 1590_._287_._peg_._2362